Vitamin B6 metabolism - Mannheimia haemolytica USDA-ARS-USMARC-184
KEGG pathway mhat00750
Organism: Mannheimia haemolytica USDA-ARS-USMARC-184 (Prokaryotes > Bacteria > other Gammaproteobacteria > Mannheimia)
Genes are placed on KEGG's reference pathway by orthology. The organism may not use every step.
Class: Metabolism > Metabolism of cofactors and vitamins

Reactions:
* 2-Oxo-3-hydroxy-4-phosphobutanoate <=> O-Phospho-4-hydroxy-L-threonine. O-Phospho-4-hydroxy-L-threonine + 2-Oxoglutarate <=> 2-Oxo-3-hydroxy-4-phosphobutanoate + L-Glutamate (R05085, EC 2.6.1.52). Catalysed by phosphoserine aminotransferase: serC (B824_14570).
* Pyridoxine phosphate => Pyridoxal phosphate. Pyridoxine phosphate + Oxygen <=> Hydrogen peroxide + Pyridoxal phosphate (R00278, EC 1.4.3.5). Catalysed by pyridoxamine 5'-phosphate oxidase: pdxH (B824_900).
* D-Ribose 5-phosphate + D-Glyceraldehyde 3-phosphate + L-Glutamine => Pyridoxal phosphate. D-Ribose 5-phosphate + D-Glyceraldehyde 3-phosphate + L-Glutamine <=> Pyridoxal phosphate + L-Glutamate + 3 H2O + Orthophosphate (R10089, EC 4.3.3.6). Catalysed by pyridoxal 5'-phosphate synthase pdxS subunit: pdxS (B824_2580); pyridoxal 5'-phosphate synthase pdxT subunit: pdxT (B824_2570).
* O-Phospho-4-hydroxy-L-threonine => 4-Hydroxy-L-threonine. O-Phospho-4-hydroxy-L-threonine + H2O <=> 4-Hydroxy-L-threonine + Orthophosphate (R05086, EC 4.2.3.1). Catalysed by threonine synthase: thrC (B824_22930).
* Pyridoxal => Pyridoxal phosphate. ATP + Pyridoxal <=> ADP + Pyridoxal phosphate (R00174, EC 2.7.1.35). Catalysed by pyridoxine kinase: pdxY (B824_2990).
* Pyridoxal phosphate => Pyridoxal. Pyridoxal phosphate + H2O <=> Pyridoxal + Orthophosphate (R00173, EC 3.1.3.74). Catalysed by pyridoxal phosphatase: B824_11690; sugar-phosphatase / pyridoxal phosphatase: B824_9060.
* Pyridoxine <=> Pyridoxal. Pyridoxine + Oxygen <=> Pyridoxal + Hydrogen peroxide (R01711, EC 1.4.3.5). Catalysed by pyridoxamine 5'-phosphate oxidase: pdxH.
* Pyridoxine => Pyridoxine phosphate. ATP + Pyridoxine <=> ADP + Pyridoxine phosphate (R01909, EC 2.7.1.35). Catalysed by pyridoxine kinase: pdxY.
* Pyridoxine phosphate => Pyridoxine. Pyridoxine + Orthophosphate <=> Pyridoxine phosphate + H2O (R01911, EC 3.1.3.74). Catalysed by sugar-phosphatase / pyridoxal phosphatase: B824_9060.
* Pyridoxamine phosphate => Pyridoxal phosphate. Pyridoxamine phosphate + H2O + Oxygen <=> Pyridoxal phosphate + Ammonia + Hydrogen peroxide (R00277, EC 1.4.3.5). Catalysed by pyridoxamine 5'-phosphate oxidase: pdxH.
* Pyridoxamine <=> Pyridoxal. Pyridoxamine + H2O + Oxygen <=> Pyridoxal + Ammonia + Hydrogen peroxide (R01710, EC 1.4.3.5). Catalysed by pyridoxamine 5'-phosphate oxidase: pdxH.
* Pyridoxamine => Pyridoxamine phosphate. ATP + Pyridoxamine <=> ADP + Pyridoxamine phosphate (R02493, EC 2.7.1.35). Catalysed by pyridoxine kinase: pdxY.

Modules complete in this genome:
* Pyridoxal phosphate biosynthesis, R5P + glyceraldehyde-3P + glutamine => pyridoxal-P (M00916)
